Glyoxylate and dicarboxylate metabolism in an organism or community that the file does not name
Subsystem of SRR9274822.asm1 (Gibbons-Lab/2021_microbiome_course_data), a genome-scale metabolic model of an organism or community that the file does not name. It holds 4 reactions and 4 genes.
The model file names no subsystems; reactions are grouped by the subsystem or pathway that their identifiers have in BiGG, VMH, KEGG or MetaCyc, so a group may be only a fragment of its pathway.

1. 2-dehydro-3-deoxy-phosphogluconate aldolase, EC 4.1.3.16, 4.1.3.42
   4 Hydroxy 2 oxoglutarate ⇌ Glyoxylate + Pyruvate  (cytosol)

2. Glyoxylate oxidase
   Glyoxylate + H2O + NAD+ → 2 H+ + NADH + Oxalate  (cytosol)
   Genes: k141_33_31 or k141_42_29

3. Serine-glyoxilate aminotransferase, EC 2.6.1.45
   Glyoxylate + L-Serine ⇌ Glycine + Hydroxypyruvate  (cytosol)

4. (3R)-3-Hydroxybutanoyl-CoA hydro-lyase, EC 4.2.1.55
   (R)-3-Hydroxybutyryl-CoA ⇌ Crotonoyl-CoA + H2O  (cytosol)
   Genes: k141_58_11 or k141_58_12